Biosynthesis of nucleotide sugars - Microvirga ossetica
KEGG pathway moc01250
Organism: Microvirga ossetica (Prokaryotes > Bacteria > Alphaproteobacteria > Microvirga)
Derived from the reference map by orthology, which does not show that the pathway is active here.
Class: Pathway map

## UDP-MurNAc biosynthesis, Fru-6P => UDP-MurNAc (module M00995, complete in this genome)
1) D-Fructose 6-phosphate => D-Glucosamine 6-phosphate. L-Glutamine + D-Fructose 6-phosphate <=> L-Glutamate + D-Glucosamine 6-phosphate (R00768, EC 2.6.1.16). Catalysed by glutamine---fructose-6-phosphate transaminase (isomerizing): BB934_00835, BB934_15095, BB934_42750.
2) D-Glucosamine 6-phosphate => alpha-D-Glucosamine 1-phosphate. alpha-D-Glucosamine 1-phosphate <=> D-Glucosamine 6-phosphate (R02060, EC 5.4.2.10). Catalysed by phosphoglucosamine mutase: BB934_08405.
3) alpha-D-Glucosamine 1-phosphate => N-Acetyl-alpha-D-glucosamine 1-phosphate. Acetyl-CoA + alpha-D-Glucosamine 1-phosphate <=> CoA + N-Acetyl-alpha-D-glucosamine 1-phosphate (R05332, EC 2.3.1.157). Catalysed by bifunctional UDP-N-acetylglucosamine pyrophosphorylase / glucosamine-1-phosphate N-acetyltransferase: BB934_00840.
4) N-Acetyl-alpha-D-glucosamine 1-phosphate => UDP-N-acetyl-alpha-D-glucosamine. UTP + N-Acetyl-alpha-D-glucosamine 1-phosphate <=> Diphosphate + UDP-N-acetyl-alpha-D-glucosamine (R00416, EC 2.7.7.23). Catalysed by bifunctional UDP-N-acetylglucosamine pyrophosphorylase / glucosamine-1-phosphate N-acetyltransferase: BB934_00840.
5) UDP-N-acetyl-alpha-D-glucosamine => UDP-N-acetyl-3-(1-carboxyvinyl)-D-glucosamine. Phosphoenolpyruvate + UDP-N-acetyl-alpha-D-glucosamine <=> UDP-N-acetyl-3-(1-carboxyvinyl)-D-glucosamine + Orthophosphate (R00660, EC 2.5.1.7). Catalysed by UDP-N-acetylglucosamine 1-carboxyvinyltransferase: BB934_07150.
6) UDP-N-acetyl-3-(1-carboxyvinyl)-D-glucosamine => UDP-N-acetylmuramate. UDP-N-acetylmuramate + NAD+ <=> UDP-N-acetyl-3-(1-carboxyvinyl)-D-glucosamine + NADH + H+ (R03191, EC 1.3.1.98). Catalysed by UDP-N-acetylmuramate dehydrogenase: BB934_19080. Alternatively: UDP-N-acetylmuramate + NADP+ <=> UDP-N-acetyl-3-(1-carboxyvinyl)-D-glucosamine + NADPH + H+ (R03192, EC 1.3.1.98). Catalysed by UDP-N-acetylmuramate dehydrogenase: BB934_19080.

## dTDP-L-Rha biosynthesis, Glc-1P => dTDP-L-Rha (module M00793, complete in this genome)
1) D-Glucose 1-phosphate => dTDP-glucose. dTTP + D-Glucose 1-phosphate <=> Diphosphate + dTDP-glucose (R02328, EC 2.7.7.24). Catalysed by glucose-1-phosphate thymidylyltransferase: BB934_05290, BB934_15970.
2) dTDP-glucose => dTDP-4-oxo-6-deoxy-D-glucose. dTDP-glucose <=> dTDP-4-oxo-6-deoxy-D-glucose + H2O (R06513, EC 4.2.1.46). Catalysed by dTDP-glucose 4,6-dehydratase: BB934_05300, BB934_15960.
3) dTDP-4-oxo-6-deoxy-D-glucose <=> dTDP-4-dehydro-beta-L-rhamnose (R06514, EC 5.1.3.13). Catalysed by dTDP-4-dehydrorhamnose 3,5-epimerase: BB934_05295, BB934_15955.
4) dTDP-4-dehydro-beta-L-rhamnose => dTDP-L-rhamnose. dTDP-L-rhamnose + NADP+ <=> dTDP-4-dehydro-beta-L-rhamnose + NADPH + H+ (R02777, EC 1.1.1.133). Catalysed by dTDP-4-dehydrorhamnose reductase: BB934_08065, BB934_15965.

## UDP-Glc biosynthesis, Glc => UDP-Glc (module M00549, complete in this genome)
1) alpha-D-Glucose => alpha-D-Glucose 6-phosphate. ATP + alpha-D-Glucose <=> ADP + alpha-D-Glucose 6-phosphate (R01786, EC 2.7.1.2). Catalysed by glucokinase: BB934_15020.
2) alpha-D-Glucose 6-phosphate => D-Glucose 1-phosphate. D-Glucose 1-phosphate <=> alpha-D-Glucose 6-phosphate (R00959, EC 5.4.2.2). Catalysed by phosphoglucomutase: BB934_10370.
3) D-Glucose 1-phosphate => UDP-glucose. UTP + D-Glucose 1-phosphate <=> Diphosphate + UDP-glucose (R00289, EC 2.7.7.9). Catalysed by UTP--glucose-1-phosphate uridylyltransferase: BB934_09100.

## GDP-Man biosynthesis, Fru-6P => GDP-Man (module M01000, complete in this genome)
1) D-Fructose 6-phosphate <=> D-Mannose 6-phosphate. D-Mannose 6-phosphate <=> D-Fructose 6-phosphate (R00772, EC 5.3.1.8). Catalysed by mannose-1-phosphate guanylyltransferase / mannose-6-phosphate isomerase: BB934_00630.
2) D-Mannose 6-phosphate <=> D-Mannose 1-phosphate (R01818, EC 5.4.2.8). Catalysed by phosphomannomutase: BB934_05330.
3) D-Mannose 1-phosphate => GDP-mannose. GTP + D-Mannose 1-phosphate <=> Diphosphate + GDP-mannose (R00885, EC 2.7.7.13). Catalysed by mannose-1-phosphate guanylyltransferase / mannose-6-phosphate isomerase: BB934_00630.

## UDP-GlcA/GalA biosynthesis, UDP-Glc => UDP-GlcA => UDP-GalA (module M00999, complete in this genome)
1) UDP-glucose => UDP-glucuronate. UDP-glucose + H2O + 2 NAD+ <=> UDP-glucuronate + 2 NADH + 2 H+ (R00286, EC 1.1.1.22). Catalysed by UDPglucose 6-dehydrogenase: BB934_04920.
2) UDP-glucuronate <=> UDP-D-galacturonate (R01385, EC 5.1.3.6). Catalysed by UDP-glucuronate 4-epimerase: BB934_11865.

## UDP-Galf biosynthesis, UDP-Glc => UDP-Galf (module M01004, complete in this genome)
1) UDP-glucose <=> UDP-alpha-D-galactose (R00291, EC 5.1.3.2). Catalysed by UDP-glucose 4-epimerase: BB934_15900, BB934_16270, BB934_22045, BB934_27950.
2) UDP-alpha-D-galactose <=> UDP-alpha-D-galactofuranose (R00505, EC 5.4.99.9). Catalysed by UDP-galactopyranose mutase: BB934_14430.

## CMP-KDO biosynthesis, ribulose-5P => CMP-KDO (module M00063, partly present)
1) D-Ribulose 5-phosphate => D-Arabinose 5-phosphate. D-Arabinose 5-phosphate <=> D-Ribulose 5-phosphate (R01530, EC 5.3.1.13). Catalysed by arabinose-5-phosphate isomerase: BB934_09105.
2) D-Arabinose 5-phosphate => 3-Deoxy-D-manno-octulosonate 8-phosphate. 3-Deoxy-D-manno-octulosonate 8-phosphate + Orthophosphate <=> Phosphoenolpyruvate + D-Arabinose 5-phosphate + H2O (R03254, EC 2.5.1.55). Catalysed by 2-dehydro-3-deoxyphosphooctonate aldolase (KDO 8-P synthase): BB934_27310.
3) 3-Deoxy-D-manno-octulosonate 8-phosphate => 3-Deoxy-D-manno-octulosonate. Reaction R03350. No gene is listed for this step.
4) 3-Deoxy-D-manno-octulosonate => CMP-3-deoxy-D-manno-octulosonate. CTP + 3-Deoxy-D-manno-octulosonate <=> Diphosphate + CMP-3-deoxy-D-manno-octulosonate (R03351, EC 2.7.7.38). Catalysed by 3-deoxy-manno-octulosonate cytidylyltransferase (CMP-KDO synthetase): BB934_17505.

## UDP-MurNAc biosynthesis, anhMurNAc => UDP-MurNAc (module M00996, partly present)
1) 1,6-Anhydro-N-acetyl-beta-muramate => N-Acetylmuramic acid 6-phosphate. ATP + 1,6-Anhydro-N-acetyl-beta-muramate + H2O <=> ADP + N-Acetylmuramic acid 6-phosphate (R12755, EC 2.7.1.170). Catalysed by anhydro-N-acetylmuramic acid kinase: BB934_15060, BB934_42385.
2) N-Acetylmuramic acid 6-phosphate => N-Acetylmuramate. Reaction R11785. No gene is listed for this step.
3) N-Acetylmuramate => N-Acetylmuramic acid alpha-1-phosphate. N-Acetylmuramate + ATP <=> N-Acetylmuramic acid alpha-1-phosphate + ADP (R11024, EC 2.7.1.221). Catalysed by N-acetylmuramate 1-kinase: BB934_11315.
4) N-Acetylmuramic acid alpha-1-phosphate => UDP-N-acetylmuramate. N-Acetylmuramic acid alpha-1-phosphate + UTP <=> UDP-N-acetylmuramate + Diphosphate (R11025, EC 2.7.7.99). Catalysed by N-acetyl-alpha-D-muramate 1-phosphate uridylyltransferase: BB934_11320.

## Further reactions
  UDP-N-acetyl-alpha-D-glucosamine => UDP-N-acetyl-2-amino-2-deoxy-D-glucuronate. UDP-N-acetyl-alpha-D-glucosamine + 2 NAD+ + H2O <=> UDP-N-acetyl-2-amino-2-deoxy-D-glucuronate + 2 NADH + 2 H+ (R00421, EC 1.1.1.136). Catalysed by UDP-N-acetyl-D-glucosamine dehydrogenase: BB934_05320.
  D-Glucose 1-phosphate => ADP-glucose. ATP + D-Glucose 1-phosphate <=> Diphosphate + ADP-glucose (R00948, EC 2.7.7.27). Catalysed by glucose-1-phosphate adenylyltransferase: BB934_19865, BB934_43580.
  alpha-D-Glucose 6-phosphate <=> D-Fructose 6-phosphate (R13199, EC 5.3.1.9). Catalysed by glucose-6-phosphate isomerase: BB934_06675.
  UDP-L-arabinose <=> UDP-L-arabinofuranose (R09009, EC 5.4.99.9). Catalysed by UDP-galactopyranose mutase: BB934_14430.
  N-Acetyl-D-glucosamine => N-Acetyl-alpha-D-glucosamine 1-phosphate. N-Acetyl-D-glucosamine + ATP <=> N-Acetyl-alpha-D-glucosamine 1-phosphate + ADP (R08968, EC 2.7.1.162, 2.7.1.-). Catalysed by N-acetylmuramate 1-kinase: BB934_11315.
  D-Fructose => D-Fructose 6-phosphate. ATP + D-Fructose <=> ADP + D-Fructose 6-phosphate (R00760, EC 2.7.1.4). Catalysed by fructokinase: BB934_25370.

## Modules complete in this genome
  UDP-Glc biosynthesis, Glc => UDP-Glc (M00549)
  dTDP-L-Rha biosynthesis, Glc-1P => dTDP-L-Rha (M00793)
  UDP-GlcNAc biosynthesis, prokaryotes, Fru-6P => UDP-GlcNAc (M00909)
  UDP-MurNAc biosynthesis, Fru-6P => UDP-MurNAc (M00995)
  UDP-GlcA/GalA biosynthesis, UDP-Glc => UDP-GlcA => UDP-GalA (M00999)
  UDP-Galf biosynthesis, UDP-Glc => UDP-Galf (M01004)
  GDP-Man biosynthesis, Fru-6P => GDP-Man (M01000)
